# De Novo Triacylglycerol Biosynthesis TG(18:0/14:0/18:4(6Z,9Z,12Z,15Z)) (PW134673)

Organism: Mus musculus
Category: Metabolic
Propagated by homology from PW019133

## Reactions among these elements
1. Dihydroxyacetone phosphate + NADH => Glycerol 3-phosphate + NAD; catalysed by Glycerol-3-phosphate dehydrogenase [NAD(+)], cytoplasmic (Gpd1)
2. Stearoyl-CoA + Glycerol 3-phosphate => Coenzyme A + LysoPA(18:0/0:0); catalysed by Glycerol-3-phosphate acyltransferase (Gpam), glycerol-3-phosphate acyltransferase
3. LysoPA(18:0/0:0) + Tetradecanoyl-CoA  => Coenzyme A + PA(18:0/14:0); catalysed by 1-Acyl-sn-glycerol-3-phosphate acyltransferase
4. PA(18:0/14:0) + Water => DG(18:0/14:0/0:0) + Phosphate; catalysed by Phosphatidate phosphatase
5. DG(18:0/14:0/0:0) + Stearidonoyl-CoA => TG(18:0/14:0/18:4(6Z,9Z,12Z,15Z)) + Coenzyme A; catalysed by Diacylglycerol O-acyltransferase

## Proteins
Glycerol-3-phosphate dehydrogenase [NAD(+)], cytoplasmic (Gpd1, P13707)

## Metabolites
Coenzyme A; DG(18:0/14:0/0:0); Dihydroxyacetone phosphate; Glycerol 3-phosphate; Hydrogen Ion; LysoPA(18:0/0:0); NAD; NADH; PA(18:0/14:0); Phosphate; Stearidonoyl-CoA; Stearoyl-CoA; Tetradecanoyl-CoA ; TG(18:0/14:0/18:4(6Z,9Z,12Z,15Z)); Water

## Description
A triglyceride (TG, triacylglycerol, TAG, or triacylglyceride) is an ester derived from glycerol and three fatty acids. Triglycerides are the main constituents of body fat in humans and other animals, as well as vegetable fat. They are also present in the blood to enable the bidirectional transference of adipose fat and blood glucose from the liver, and are a major component of human skin oils. (Wikipedia) De novo biosynthesis of triglycerides is also known as the phosphatidic acid pathway, and it is mainly associated with the liver and adipose tissue. All membrane-localized enzymes are coloured dark green in the image. First, dihydroxyacetone phosphate (or glycerone phosphate) from glycolysis is used by the cytosolic enzyme glycerol-3-phosphate dehydrogenase [NAD(+)] to synthesize sn-glycerol 3-phosphate. Second, the mitochondrial outer membrane enzyme glycerol-3-phosphate acyltransferase esterifies an acyl-group to the sn-1 position of sn-glycerol 3-phosphate to form 1-acyl-sn-glycerol 3-phosphate (lysophosphatidic acid or LPA). The next three steps are localized to the endoplasmic reticulum membrane. The enzyme 1-acyl-sn-glycerol-3-phosphate acyltransferase converts LPA into phosphatidic acid (1,2-diacyl-sn-glycerol 3-phosphate) by esterifying an acyl-group to the sn-2 position of the glycerol backbone. Next, magnesium-dependent phosphatidate phosphatase catalyzes the conversion of phosphatidic acid into diacylglycerol. Last, the enzyme diacylglycerol O-acyltransferase synthesizes triacylglycerol from diacylglycerol and a fatty acyl-CoA.